Cardiolipin Biosynthesis CL(i-15:0/17:0/17:0/a-17:0) (SMP0691342)

Organism: Rattus norvegicus
Category: Metabolite Pathway / Metabolic
Propagated by homology from SMP0237601

Summary
Cardiolipin (CL) is an important component of the inner mitochondrial membrane where it constitutes about 20% of the total lipid composition. It is essential for the optimal function of numerous enzymes that are involved in mitochondrial energy metabolism (Wikipedia). Cardiolipin biosynthesis occurs mainly in the mitochondria, but there also exists an alternative synthesis route for CDP-diacylglycerol that takes place in the endoplasmic reticulum. This second route may supplement this pathway. All membrane-localized enzymes are coloured dark green in the image. First, dihydroxyacetone phosphate (or glycerone phosphate) from glycolysis is used by the cytosolic enzyme glycerol-3-phosphate dehydrogenase [NAD(+)] to synthesize sn-glycerol 3-phosphate. Second, the mitochondrial outer membrane enzyme glycerol-3-phosphate acyltransferase esterifies an acyl-group to the sn-1 position of sn-glycerol 3-phosphate to form 1-acyl-sn-glycerol 3-phosphate (lysophosphatidic acid or LPA). Third, the enzyme 1-acyl-sn-glycerol-3-phosphate acyltransferase converts LPA into phosphatidic acid (PA or 1,2-diacyl-sn-glycerol 3-phosphate) by esterifying an acyl-group to the sn-2 position of the glycerol backbone. PA is then transferred to the inner mitochondrial membrane to continue cardiolipin synthesis. Fourth, magnesium-dependent phosphatidate cytidylyltransferase catalyzes the conversion of PA into CDP-diacylglycerol. Fifth, CDP-diacylglycerol--glycerol-3-phosphate 3-phosphatidyltransferase synthesizes phosphatidylglycerophosphate (PGP). Sixth, phosphatidylglycerophosphatase and protein-tyrosine phosphatase dephosphorylates PGP to form phosphatidylglycerol (PG). Last, cardiolipin synthase catalyzes the synthesis of cardiolipin by transferring a phosphatidyl group from a second CDP-diacylglycerol to PG. It requires a divalent metal cation cofactor.

References
PMID 15057822, PMID 22673903, PMID 15489334, PMID 15632090